AAA027J17 (celawson87/reverseEcology): Galactose metabolism
Organism: an organism or community that the file does not name
3 reactions and 3 genes.
The model file names no subsystems; reactions are grouped by the subsystem or pathway that their identifiers have in BiGG, VMH, KEGG or MetaCyc, so a group may be only a fragment of its pathway.

1. Galactitol-1-phosphate:NAD oxidoreductase, EC 1.1.1.-, 1.1.1.251
   Galactitol 1-phosphate <-> D-Tagatose 6-phosphate  (cytosol)
   Genes: AAA027J17_CDS_1877

2. ATP:D-tagatose-6-phosphate 1-phosphotransferase, EC 2.7.1.11, 2.7.1.144, 2.7.1.56
   D-Tagatose 6-phosphate <-> D-Tagatose 1,6-biphosphate  (cytosol)
   Genes: AAA027J17_CDS_1254

3. UTP:alpha-D-hexose-1-phosphate uridylyltransferase, EC 2.7.7.10
   UTP + D-Galactose 1-phosphate <-> UDP-galactose  (cytosol)
   Genes: AAA027J17_CDS_1886